SRR9275122.asm1 (Gibbons-Lab/2021_microbiome_course_data): Iron uptake and metabolism
Organism: an organism or community that the file does not name
8 reactions and 5 genes.
The model file names no subsystems; reactions are grouped by the subsystem or pathway that their identifiers have in BiGG, VMH, KEGG or MetaCyc, so a group may be only a fragment of its pathway.

reaction | equation | compartment | EC | gene rule | PMID
Carboxymycobactin secretion  to periplasm | Carboxymycobactin T (R=8 carbon, final carbon is carboxyl group) [cytosol] + H+ [periplasm] => Carboxymycobactin T (R=8 carbon, final carbon is carboxyl group) [periplasm] + H+ [cytosol] | several | - | - | -
Carboxymycobactin secretion  to extracellular | Carboxymycobactin T (R=8 carbon, final carbon is carboxyl group) [periplasm] + H+ [periplasm] => Carboxymycobactin T (R=8 carbon, final carbon is carboxyl group) [extracellular space] + H+ [cytosol] | several | - | - | -
Iron transport from ferric dicitrate via ABC system  periplasm | ATP [cytosol] + Fe(III)dicitrate [periplasm] + H2O [cytosol] => ADP [cytosol] + Fe(III)dicitrate [cytosol] + H+ [cytosol] + Phosphate [cytosol] | several | - | k141_367_1 or (k141_164_3 and k141_524_2) | -
Ferric dicitrate chelation | 2 Citrate + Iron (Fe3+) <=> Fe(III)dicitrate | cytosol | - | none (spontaneous) | -
Ferrypioverdine  Pputida specific  Ton dependent transport | Ferrypyoverdine P putida KT2440 specific [extracellular space] + H+ [periplasm] => Ferrypyoverdine P putida KT2440 specific [periplasm] + H+ [cytosol] | several | - | - | -
Ferrypyoverdine  dissociation reduction  Pputida specific | 2 Ferrypyoverdine P putida KT2440 specific + Reduced pyrroloquinoline-quinone <=> 2 Fe2+ + 2 H+ + Pyrroloquinoline-quinone + 2 Pyoverdine P putida specific | periplasm | - | - | -
Pyoverdine export system | ATP [cytosol] + H2O [cytosol] + Pyoverdine P putida specific [periplasm] => ADP [cytosol] + H+ [cytosol] + Phosphate [cytosol] + Pyoverdine P putida specific [extracellular space] | several | - | k141_184_2 and k141_7_7 | -
Ferripyoverdine complex formation  P putida KT2440 specific | Iron (Fe3+) + Pyoverdine P putida specific <=> Ferrypyoverdine P putida KT2440 specific | extracellular space | - | none (spontaneous) | -

Genes: k141_367_1, k141_164_3, k141_524_2, k141_184_2, k141_7_7